One subsystem of Mergem of Model Exported from COBRA Toolbox translated to bigg (mergem v1.1.0) (felipeg210303/GEMcompare), a genome-scale metabolic model of an organism or community that the file does not name: 4 reactions.
The model file names no subsystems; reactions are grouped by the subsystem or pathway that their identifiers have in BiGG, VMH, KEGG or MetaCyc, so a group may be only a fragment of its pathway.

1. nitrite:quinoneoxidoreductase
   Hydroquinone + Nitrate => H2O + Nitrite + Quinone  (cytoplasm)

2. Nitrite reductase (NADH)
   4 H+ + 3 Nicotinamide adenine dinucleotide - reduced + Nitrite => H2O + 3 Nicotinamide adenine dinucleotide + Ammonium hydroxide  (cytoplasm)

3. FORAMD, EC 3.5.1.49
   Formamide + H2O => Formate + Ammonium  (cytoplasm)

4. Glutamate synthase (NADPH), EC 1.4.1.13
   2-Oxoglutarate + L-Glutamine + H+ + Nicotinamide adenine dinucleotide phosphate - reduced => 2 L-Glutamate + Nicotinamide adenine dinucleotide phosphate  (cytoplasm)

Subsystem: Nitrogen metabolism